One subsystem of filtered-Reactions.tbl (DriesClose/Validation-PaRMMoSaHN), a genome-scale metabolic model of an organism or community that the file does not name: 17 reactions and 2 genes.

- H+ + NADH + Glycerone-phosphate -> NAD + Glycerol-3-phosphate in the cytosol. sn-Glycerol-3-phosphate:NAD+ 2-oxidoreductase (EC 1.1.1.8), encoded by EABAIN_07195.
- H+ + NADPH + Glycerone-phosphate -> NADP + Glycerol-3-phosphate in the cytosol. sn-Glycerol-3-phosphate:NADP+ 2-oxidoreductase (EC 1.1.1.94), encoded by EABAIN_07195.
- CTP + 1,2-diacyl-sn-glycerol 3-phosphate <-> PPi + H+ + CDP-diacylglycerol in the cytosol. CTP:phosphatidate cytidyltransferase (EC 2.7.7.41), encoded by EABAIN_11735.
- CTP + 1,2-didodecanoyl-sn-glycerol 3-phosphate -> PPi + H+ + CDP-1,2-didodecanoylglycerol in the cytosol. CDP-diacylglycerol synthetase (n-C12:0) (EC 2.7.7.41), encoded by EABAIN_11735.
- CTP + 1,2-ditetradecanoyl-sn-glycerol 3-phosphate -> PPi + H+ + CDP-1,2-ditetradecanoylglycerol in the cytosol. CDP-diacylglycerol synthetase (n-C14:0) (EC 2.7.7.41), encoded by EABAIN_11735.
- CTP + 1,2-ditetradec-7-enoyl-sn-glycerol 3-phosphate -> PPi + H+ + CDP-1,2-ditetradec-7-enoylglycerol in the cytosol. CDP-diacylglycerol synthetase (n-C14:1) (EC 2.7.7.41), encoded by EABAIN_11735.
- CTP + 1,2-dihexadecanoyl-sn-glycerol 3-phosphate -> PPi + H+ + CDP-1,2-dihexadecanoylglycerol in the cytosol. CDP-diacylglycerol synthetase (n-C16:0) (EC 2.7.7.41), encoded by EABAIN_11735.
- CTP + 1,2-dihexadec-9-enoyl-sn-glycerol 3-phosphate -> PPi + H+ + CDP-1,2-dihexadec-9-enoylglycerol in the cytosol. CDP-diacylglycerol synthetase (n-C16:1) (EC 2.7.7.41), encoded by EABAIN_11735.
- CTP + 1,2-dioctadecanoyl-sn-glycerol 3-phosphate -> PPi + H+ + CDP-1,2-dioctadecanoylglycerol in the cytosol. CDP-diacylglycerol synthetase (n-C18:0) (EC 2.7.7.41), encoded by EABAIN_11735.
- CTP + 1,2-dioctadec-11-enoyl-sn-glycerol 3-phosphate -> PPi + H+ + CDP-1,2-dioctadec-11-enoylglycerol in the cytosol. CDP-diacylglycerol synthetase (n-C18:1) (EC 2.7.7.41), encoded by EABAIN_11735.
- CTP + 1,2-diisoheptadecanoyl-sn-glycerol 3-phosphate <-> PPi + H+ + CDP-1,2-diisoheptadecanoylglycerol in the cytosol. isoheptadecanoyl-phosphatidate cytidylyltransferase (EC 2.7.7.41), encoded by EABAIN_11735.
- CTP + 1,2-dianteisoheptadecanoyl-sn-glycerol 3-phosphate <-> PPi + H+ + CDP-1,2-dianteisoheptadecanoylglycerol in the cytosol. anteisoheptadecanoyl-phosphatidate cytidylyltransferase (EC 2.7.7.41), encoded by EABAIN_11735.
- CTP + 1,2-diisotetradecanoyl-sn-glycerol 3-phosphate <-> PPi + H+ + CDP-1,2-diisotetradecanoylglycerol in the cytosol. isotetradecanoyl-phosphatidate cytidylyltransferase (EC 2.7.7.41), encoded by EABAIN_11735.
- CTP + 1,2-diisopentadecanoyl-sn-glycerol 3-phosphate <-> PPi + H+ + CDP-1,2-diisopentadecanoylglycerol in the cytosol. isopentadecanoyl-phosphatidate cytidylyltransferase (EC 2.7.7.41), encoded by EABAIN_11735.
- CTP + 1,2-dianteisopentadecanoyl-sn-glycerol 3-phosphate <-> PPi + H+ + CDP-1,2-dianteisopentadecanoylglycerol in the cytosol. anteisopentadecanoyl-phosphatidate cytidylyltransferase (EC 2.7.7.41), encoded by EABAIN_11735.
- CTP + 1,2-diisohexadecanoyl-sn-glycerol 3-phosphate <-> PPi + H+ + CDP-1,2-diisohexadecanoylglycerol in the cytosol. isohexadecanoyl-phosphatidate cytidylyltransferase (EC 2.7.7.41), encoded by EABAIN_11735.
- CTP + 2-O-(3’-hydroxy)geranyl-3-O-geranyl-sn-glycerol -> PPi + CDP-2-O-(3’-hydroxy)geranyl-3-O-geranyl-sn-glycerol in the cytosol. CDP-2-O-(3'-hydroxy)geranyl-3-O-geranyl-sn-glycerol synthase (EC 2.7.7.41), encoded by EABAIN_11735.

Subsystem: CDP-diacylglycerol biosynthesis I